# Metabolic pathways - Zootoca vivipara (common lizard) (part 1 of 13)
KEGG pathway zvi01100
Organism: Zootoca vivipara (common lizard) (Eukaryotes > Animals > Reptiles > Squamata)
Projected from a reference pathway through KEGG orthologs, so not all of it need apply to this organism.
Class: Pathway map

Fatty acid biosynthesis, elongation (module M00083, complete in this genome)
Step 1: Acetyl-[acyl-carrier protein] + Malonyl-[acyl-carrier protein] <=> Acetoacetyl-[acp]. Acetyl-[acyl-carrier protein] + Malonyl-[acyl-carrier protein] <=> Acetoacetyl-[acp] + CO2 + Acyl-carrier protein (R04355, EC 2.3.1.179, 2.3.1.85). Catalysed by fatty acid synthase, animal type: FASN (118079765); 3-oxoacyl-[acyl-carrier-protein] synthase II: OXSM (118092371).
Step 2: Acetoacetyl-[acp] <=> (3R)-3-Hydroxybutanoyl-[acyl-carrier protein]. (3R)-3-Hydroxybutanoyl-[acyl-carrier protein] + NADP+ <=> Acetoacetyl-[acp] + NADPH + H+ (R04533, EC 2.3.1.85, 1.1.1.-). Catalysed by fatty acid synthase, animal type: FASN; carbonyl reductase 4 / 3-oxoacyl-[acyl-carrier protein] reductase beta subunit: CBR4 (118084430).
Step 3: (3R)-3-Hydroxybutanoyl-[acyl-carrier protein] <=> But-2-enoyl-[acyl-carrier protein]. (3R)-3-Hydroxybutanoyl-[acyl-carrier protein] <=> But-2-enoyl-[acyl-carrier protein] + H2O (R04428, EC 2.3.1.85, 4.2.1.-). Catalysed by fatty acid synthase, animal type: FASN; 3-hydroxyacyl-thioester dehydratase, animal type: HTD2 (118080860).
Step 4: But-2-enoyl-[acyl-carrier protein] <=> Butyryl-[acp]. Butyryl-[acp] + NADP+ <=> But-2-enoyl-[acyl-carrier protein] + NADPH + H+ (R04430, EC 2.3.1.85, 1.3.1.-). Catalysed by fatty acid synthase, animal type: FASN; mitochondrial enoyl-[acyl-carrier protein] reductase / trans-2-enoyl-CoA reductase: MECR (118087529).
Step 5: Butyryl-[acp] + Malonyl-[acyl-carrier protein] <=> 3-Oxohexanoyl-[acp]. Butyryl-[acp] + Malonyl-[acyl-carrier protein] <=> 3-Oxohexanoyl-[acp] + CO2 + Acyl-carrier protein (R04952, EC 2.3.1.179, 2.3.1.85). Catalysed by fatty acid synthase, animal type: FASN; 3-oxoacyl-[acyl-carrier-protein] synthase II: OXSM.
Step 6: 3-Oxohexanoyl-[acp] <=> (3R)-3-Hydroxyhexanoyl-[acyl-carrier protein]. (3R)-3-Hydroxyhexanoyl-[acyl-carrier protein] + NADP+ <=> 3-Oxohexanoyl-[acp] + NADPH + H+ (R04953, EC 2.3.1.85, 1.1.1.-). Catalysed by fatty acid synthase, animal type: FASN; carbonyl reductase 4 / 3-oxoacyl-[acyl-carrier protein] reductase beta subunit: CBR4.
Step 7: (3R)-3-Hydroxyhexanoyl-[acyl-carrier protein] <=> trans-Hex-2-enoyl-[acp]. (3R)-3-Hydroxyhexanoyl-[acyl-carrier protein] <=> trans-Hex-2-enoyl-[acp] + H2O (R04954, EC 2.3.1.85, 4.2.1.-). Catalysed by fatty acid synthase, animal type: FASN; 3-hydroxyacyl-thioester dehydratase, animal type: HTD2.
Step 8: trans-Hex-2-enoyl-[acp] <=> Hexanoyl-[acp]. Hexanoyl-[acp] + NADP+ <=> trans-Hex-2-enoyl-[acp] + NADPH + H+ (R04956, EC 2.3.1.85, 1.3.1.-). Catalysed by fatty acid synthase, animal type: FASN; mitochondrial enoyl-[acyl-carrier protein] reductase / trans-2-enoyl-CoA reductase: MECR.
Step 9: Hexanoyl-[acp] + Malonyl-[acyl-carrier protein] <=> 3-Oxooctanoyl-[acp]. Hexanoyl-[acp] + Malonyl-[acyl-carrier protein] <=> 3-Oxooctanoyl-[acp] + CO2 + Acyl-carrier protein (R04957, EC 2.3.1.179, 2.3.1.85). Catalysed by fatty acid synthase, animal type: FASN; 3-oxoacyl-[acyl-carrier-protein] synthase II: OXSM.
Step 10: 3-Oxooctanoyl-[acp] <=> (3R)-3-Hydroxyoctanoyl-[acyl-carrier protein]. (3R)-3-Hydroxyoctanoyl-[acyl-carrier protein] + NADP+ <=> 3-Oxooctanoyl-[acp] + NADPH + H+ (R04536, EC 2.3.1.85, 1.1.1.-). Catalysed by fatty acid synthase, animal type: FASN; carbonyl reductase 4 / 3-oxoacyl-[acyl-carrier protein] reductase beta subunit: CBR4.
Step 11: (3R)-3-Hydroxyoctanoyl-[acyl-carrier protein] <=> trans-Oct-2-enoyl-[acp]. (3R)-3-Hydroxyoctanoyl-[acyl-carrier protein] <=> trans-Oct-2-enoyl-[acp] + H2O (R04537, EC 2.3.1.85, 4.2.1.-). Catalysed by fatty acid synthase, animal type: FASN; 3-hydroxyacyl-thioester dehydratase, animal type: HTD2.
Step 12: trans-Oct-2-enoyl-[acp] <=> Octanoyl-[acp]. Octanoyl-[acp] + NADP+ <=> trans-Oct-2-enoyl-[acp] + NADPH + H+ (R04959, EC 2.3.1.85, 1.3.1.-). Catalysed by fatty acid synthase, animal type: FASN; mitochondrial enoyl-[acyl-carrier protein] reductase / trans-2-enoyl-CoA reductase: MECR.
Step 13: Octanoyl-[acp] + Malonyl-[acyl-carrier protein] <=> 3-Oxodecanoyl-[acp]. Octanoyl-[acp] + Malonyl-[acyl-carrier protein] <=> 3-Oxodecanoyl-[acp] + CO2 + Acyl-carrier protein (R04960, EC 2.3.1.179, 2.3.1.85). Catalysed by fatty acid synthase, animal type: FASN; 3-oxoacyl-[acyl-carrier-protein] synthase II: OXSM.
Step 14: 3-Oxodecanoyl-[acp] <=> (3R)-3-Hydroxydecanoyl-[acyl-carrier protein]. (3R)-3-Hydroxydecanoyl-[acyl-carrier protein] + NADP+ <=> 3-Oxodecanoyl-[acp] + NADPH (R04534, EC 2.3.1.85, 1.1.1.-). Catalysed by fatty acid synthase, animal type: FASN; carbonyl reductase 4 / 3-oxoacyl-[acyl-carrier protein] reductase beta subunit: CBR4.
Step 15: (3R)-3-Hydroxydecanoyl-[acyl-carrier protein] <=> trans-Dec-2-enoyl-[acp]. (3R)-3-Hydroxydecanoyl-[acyl-carrier protein] <=> trans-Dec-2-enoyl-[acp] + H2O (R04535, EC 2.3.1.85, 4.2.1.-). Catalysed by fatty acid synthase, animal type: FASN; 3-hydroxyacyl-thioester dehydratase, animal type: HTD2.
Step 16: trans-Dec-2-enoyl-[acp] <=> Decanoyl-[acp]. Decanoyl-[acp] + NADP+ <=> trans-Dec-2-enoyl-[acp] + NADPH + H+ (R04962, EC 2.3.1.85, 1.3.1.-). Catalysed by fatty acid synthase, animal type: FASN; mitochondrial enoyl-[acyl-carrier protein] reductase / trans-2-enoyl-CoA reductase: MECR.
Step 17: Decanoyl-[acp] + Malonyl-[acyl-carrier protein] <=> 3-Oxododecanoyl-[acp]. Decanoyl-[acp] + Malonyl-[acyl-carrier protein] <=> 3-Oxododecanoyl-[acp] + CO2 + Acyl-carrier protein (R04963, EC 2.3.1.179, 2.3.1.85). Catalysed by fatty acid synthase, animal type: FASN; 3-oxoacyl-[acyl-carrier-protein] synthase II: OXSM.
Step 18: 3-Oxododecanoyl-[acp] <=> (3R)-3-Hydroxydodecanoyl-[acyl-carrier protein]. (3R)-3-Hydroxydodecanoyl-[acyl-carrier protein] + NADP+ <=> 3-Oxododecanoyl-[acp] + NADPH + H+ (R04964, EC 2.3.1.85, 1.1.1.-). Catalysed by fatty acid synthase, animal type: FASN; carbonyl reductase 4 / 3-oxoacyl-[acyl-carrier protein] reductase beta subunit: CBR4.
Step 19: (3R)-3-Hydroxydodecanoyl-[acyl-carrier protein] <=> trans-Dodec-2-enoyl-[acp]. (3R)-3-Hydroxydodecanoyl-[acyl-carrier protein] <=> trans-Dodec-2-enoyl-[acp] + H2O (R04965, EC 2.3.1.85, 4.2.1.-). Catalysed by fatty acid synthase, animal type: FASN; 3-hydroxyacyl-thioester dehydratase, animal type: HTD2.
Step 20: trans-Dodec-2-enoyl-[acp] <=> Dodecanoyl-[acyl-carrier protein]. Dodecanoyl-[acyl-carrier protein] + NADP+ <=> trans-Dodec-2-enoyl-[acp] + NADPH + H+ (R04725, EC 2.3.1.85, 1.3.1.-). Catalysed by fatty acid synthase, animal type: FASN; mitochondrial enoyl-[acyl-carrier protein] reductase / trans-2-enoyl-CoA reductase: MECR.
Step 21: Dodecanoyl-[acyl-carrier protein] + Malonyl-[acyl-carrier protein] <=> 3-Oxotetradecanoyl-[acp]. Dodecanoyl-[acyl-carrier protein] + Malonyl-[acyl-carrier protein] <=> 3-Oxotetradecanoyl-[acp] + CO2 + Acyl-carrier protein (R04726, EC 2.3.1.179, 2.3.1.85). Catalysed by fatty acid synthase, animal type: FASN; 3-oxoacyl-[acyl-carrier-protein] synthase II: OXSM.
Step 22: 3-Oxotetradecanoyl-[acp] <=> (3R)-3-Hydroxytetradecanoyl-[acyl-carrier protein]. (3R)-3-Hydroxytetradecanoyl-[acyl-carrier protein] + NADP+ <=> 3-Oxotetradecanoyl-[acp] + NADPH + H+ (R04566, EC 2.3.1.85, 1.1.1.-). Catalysed by fatty acid synthase, animal type: FASN; carbonyl reductase 4 / 3-oxoacyl-[acyl-carrier protein] reductase beta subunit: CBR4.
Step 23: (3R)-3-Hydroxytetradecanoyl-[acyl-carrier protein] <=> trans-Tetradec-2-enoyl-[acp]. (3R)-3-Hydroxytetradecanoyl-[acyl-carrier protein] <=> trans-Tetradec-2-enoyl-[acp] + H2O (R04568, EC 2.3.1.85, 4.2.1.-). Catalysed by fatty acid synthase, animal type: FASN; 3-hydroxyacyl-thioester dehydratase, animal type: HTD2.
Step 24: trans-Tetradec-2-enoyl-[acp] <=> Tetradecanoyl-[acp]. Tetradecanoyl-[acp] + NADP+ <=> trans-Tetradec-2-enoyl-[acp] + NADPH + H+ (R04967, EC 2.3.1.85, 1.3.1.-). Catalysed by fatty acid synthase, animal type: FASN; mitochondrial enoyl-[acyl-carrier protein] reductase / trans-2-enoyl-CoA reductase: MECR.
Step 25: Tetradecanoyl-[acp] + Malonyl-[acyl-carrier protein] <=> 3-Oxohexadecanoyl-[acp]. Tetradecanoyl-[acp] + Malonyl-[acyl-carrier protein] <=> 3-Oxohexadecanoyl-[acp] + CO2 + Acyl-carrier protein (R04968, EC 2.3.1.179, 2.3.1.85). Catalysed by fatty acid synthase, animal type: FASN; 3-oxoacyl-[acyl-carrier-protein] synthase II: OXSM.
Step 26: 3-Oxohexadecanoyl-[acp] <=> (3R)-3-Hydroxypalmitoyl-[acyl-carrier protein]. (3R)-3-Hydroxypalmitoyl-[acyl-carrier protein] + NADP+ <=> 3-Oxohexadecanoyl-[acp] + NADPH + H+ (R04543, EC 2.3.1.85, 1.1.1.-). Catalysed by fatty acid synthase, animal type: FASN; carbonyl reductase 4 / 3-oxoacyl-[acyl-carrier protein] reductase beta subunit: CBR4.
Step 27: (3R)-3-Hydroxypalmitoyl-[acyl-carrier protein] <=> trans-Hexadec-2-enoyl-[acp]. (3R)-3-Hydroxypalmitoyl-[acyl-carrier protein] <=> trans-Hexadec-2-enoyl-[acp] + H2O (R04544, EC 2.3.1.85, 4.2.1.-). Catalysed by fatty acid synthase, animal type: FASN; 3-hydroxyacyl-thioester dehydratase, animal type: HTD2.
Step 28: trans-Hexadec-2-enoyl-[acp] <=> Hexadecanoyl-[acp]. Hexadecanoyl-[acp] + NADP+ <=> trans-Hexadec-2-enoyl-[acp] + NADPH + H+ (R04970, EC 2.3.1.85, 1.3.1.-). Catalysed by fatty acid synthase, animal type: FASN; mitochondrial enoyl-[acyl-carrier protein] reductase / trans-2-enoyl-CoA reductase: MECR.

beta-Oxidation (module M00087, complete in this genome)
Step 1: Palmitoyl-CoA <=> trans-Hexadec-2-enoyl-CoA. Palmitoyl-CoA + FAD <=> trans-Hexadec-2-enoyl-CoA + FADH2 (R01279, EC 1.3.3.6, 1.3.8.7, 1.3.8.8, 1.3.8.9). Catalysed by acyl-CoA oxidase: ACOX1 (118079851), ACOX3 (118083640); acyl-CoA dehydrogenase: ACADM (118088711); long-chain-acyl-CoA dehydrogenase: ACADL (118096645); very long chain acyl-CoA dehydrogenase: 118093983, ACADVL (118094793).
Step 2: trans-Hexadec-2-enoyl-CoA <=> (S)-3-Hydroxyhexadecanoyl-CoA. (S)-3-Hydroxyhexadecanoyl-CoA <=> trans-Hexadec-2-enoyl-CoA + H2O (R04738, EC 4.2.1.17). Catalysed by enoyl-CoA hydratase: ECHS1 (118080273); enoyl-CoA hydratase / 3-hydroxyacyl-CoA dehydrogenase / 3,2-trans-enoyl-CoA isomerase: EHHADH (118093712); enoyl-CoA hydratase / long-chain 3-hydroxyacyl-CoA dehydrogenase: HADHA (118082904).
Step 3: (S)-3-Hydroxyhexadecanoyl-CoA <=> 3-Oxopalmitoyl-CoA. (S)-3-Hydroxyhexadecanoyl-CoA + NAD+ <=> 3-Oxopalmitoyl-CoA + NADH + H+ (R04737, EC 1.1.1.211, 1.1.1.35). Catalysed by 3-hydroxyacyl-CoA dehydrogenase: HADH (118083337); enoyl-CoA hydratase / 3-hydroxyacyl-CoA dehydrogenase / 3,2-trans-enoyl-CoA isomerase: EHHADH; enoyl-CoA hydratase / long-chain 3-hydroxyacyl-CoA dehydrogenase: HADHA.
Step 4: 3-Oxopalmitoyl-CoA <=> Tetradecanoyl-CoA + Acetyl-CoA. Tetradecanoyl-CoA + Acetyl-CoA <=> CoA + 3-Oxopalmitoyl-CoA (R03991, EC 2.3.1.16). Catalysed by acetyl-CoA acyltransferase 2: ACAA2 (118077071); acetyl-CoA acyltransferase: HADHB (118082903); acetyl-CoA acyltransferase 1: ACAA1 (118091860).
Step 5: Tetradecanoyl-CoA <=> trans-Tetradec-2-enoyl-CoA. Tetradecanoyl-CoA + FAD <=> trans-Tetradec-2-enoyl-CoA + FADH2 (R03990, EC 1.3.3.6, 1.3.8.7, 1.3.8.8, 1.3.8.9). Catalysed by acyl-CoA oxidase: ACOX1, ACOX3; acyl-CoA dehydrogenase: ACADM; long-chain-acyl-CoA dehydrogenase: ACADL; very long chain acyl-CoA dehydrogenase: 118093983, ACADVL.
Step 6: trans-Tetradec-2-enoyl-CoA <=> (S)-3-Hydroxytetradecanoyl-CoA. (S)-3-Hydroxytetradecanoyl-CoA <=> trans-Tetradec-2-enoyl-CoA + H2O (R04740, EC 4.2.1.17). Catalysed by enoyl-CoA hydratase: ECHS1; enoyl-CoA hydratase / 3-hydroxyacyl-CoA dehydrogenase / 3,2-trans-enoyl-CoA isomerase: EHHADH; enoyl-CoA hydratase / long-chain 3-hydroxyacyl-CoA dehydrogenase: HADHA.
Step 7: (S)-3-Hydroxytetradecanoyl-CoA <=> 3-Oxotetradecanoyl-CoA. (S)-3-Hydroxytetradecanoyl-CoA + NAD+ <=> 3-Oxotetradecanoyl-CoA + NADH (R04739, EC 1.1.1.211, 1.1.1.35). Catalysed by 3-hydroxyacyl-CoA dehydrogenase: HADH; enoyl-CoA hydratase / 3-hydroxyacyl-CoA dehydrogenase / 3,2-trans-enoyl-CoA isomerase: EHHADH; enoyl-CoA hydratase / long-chain 3-hydroxyacyl-CoA dehydrogenase: HADHA.
Step 8: 3-Oxotetradecanoyl-CoA <=> Lauroyl-CoA + Acetyl-CoA. Lauroyl-CoA + Acetyl-CoA <=> CoA + 3-Oxotetradecanoyl-CoA (R03858, EC 2.3.1.16). Catalysed by acetyl-CoA acyltransferase 2: ACAA2; acetyl-CoA acyltransferase: HADHB; acetyl-CoA acyltransferase 1: ACAA1.
Step 9: Lauroyl-CoA <=> 2-trans-Dodecenoyl-CoA. Lauroyl-CoA + FAD <=> 2-trans-Dodecenoyl-CoA + FADH2 (R03857, EC 1.3.3.6, 1.3.8.7, 1.3.8.8). Catalysed by acyl-CoA oxidase: ACOX1, ACOX3; acyl-CoA dehydrogenase: ACADM; long-chain-acyl-CoA dehydrogenase: ACADL.
Step 10: 2-trans-Dodecenoyl-CoA <=> (S)-3-Hydroxydodecanoyl-CoA. (S)-3-Hydroxydodecanoyl-CoA <=> 2-trans-Dodecenoyl-CoA + H2O (R04170, EC 4.2.1.17). Catalysed by enoyl-CoA hydratase: ECHS1; enoyl-CoA hydratase / 3-hydroxyacyl-CoA dehydrogenase / 3,2-trans-enoyl-CoA isomerase: EHHADH; enoyl-CoA hydratase / long-chain 3-hydroxyacyl-CoA dehydrogenase: HADHA.
Step 11: (S)-3-Hydroxydodecanoyl-CoA <=> 3-Oxododecanoyl-CoA. (S)-3-Hydroxydodecanoyl-CoA + NAD+ <=> 3-Oxododecanoyl-CoA + NADH + H+ (R04741, EC 1.1.1.211, 1.1.1.35). Catalysed by 3-hydroxyacyl-CoA dehydrogenase: HADH; enoyl-CoA hydratase / 3-hydroxyacyl-CoA dehydrogenase / 3,2-trans-enoyl-CoA isomerase: EHHADH; enoyl-CoA hydratase / long-chain 3-hydroxyacyl-CoA dehydrogenase: HADHA.
Step 12: 3-Oxododecanoyl-CoA <=> Decanoyl-CoA + Acetyl-CoA. Decanoyl-CoA + Acetyl-CoA <=> CoA + 3-Oxododecanoyl-CoA (R04742, EC 2.3.1.16). Catalysed by acetyl-CoA acyltransferase 2: ACAA2; acetyl-CoA acyltransferase: HADHB; acetyl-CoA acyltransferase 1: ACAA1.
Step 13: Decanoyl-CoA <=> trans-Dec-2-enoyl-CoA. Decanoyl-CoA + FAD <=> trans-Dec-2-enoyl-CoA + FADH2 (R04754, EC 1.3.3.6, 1.3.8.7, 1.3.8.8). Catalysed by acyl-CoA oxidase: ACOX1, ACOX3; acyl-CoA dehydrogenase: ACADM; long-chain-acyl-CoA dehydrogenase: ACADL.
Step 14: trans-Dec-2-enoyl-CoA <=> (S)-Hydroxydecanoyl-CoA. (S)-Hydroxydecanoyl-CoA <=> trans-Dec-2-enoyl-CoA + H2O (R04744, EC 4.2.1.17). Catalysed by enoyl-CoA hydratase: ECHS1; enoyl-CoA hydratase / 3-hydroxyacyl-CoA dehydrogenase / 3,2-trans-enoyl-CoA isomerase: EHHADH; enoyl-CoA hydratase / long-chain 3-hydroxyacyl-CoA dehydrogenase: HADHA.
Step 15: (S)-Hydroxydecanoyl-CoA <=> 3-Oxodecanoyl-CoA. (S)-Hydroxydecanoyl-CoA + NAD+ <=> 3-Oxodecanoyl-CoA + NADH + H+ (R04743, EC 1.1.1.211, 1.1.1.35). Catalysed by 3-hydroxyacyl-CoA dehydrogenase: HADH; enoyl-CoA hydratase / 3-hydroxyacyl-CoA dehydrogenase / 3,2-trans-enoyl-CoA isomerase: EHHADH; enoyl-CoA hydratase / long-chain 3-hydroxyacyl-CoA dehydrogenase: HADHA.
Step 16: 3-Oxodecanoyl-CoA <=> Octanoyl-CoA + Acetyl-CoA. Octanoyl-CoA + Acetyl-CoA <=> CoA + 3-Oxodecanoyl-CoA (R03778, EC 2.3.1.16). Catalysed by acetyl-CoA acyltransferase 2: ACAA2; acetyl-CoA acyltransferase: HADHB; acetyl-CoA acyltransferase 1: ACAA1.
Step 17: Octanoyl-CoA <=> trans-Oct-2-enoyl-CoA. Octanoyl-CoA + FAD <=> trans-Oct-2-enoyl-CoA + FADH2 (R03777, EC 1.3.3.6, 1.3.8.7, 1.3.8.8). Catalysed by acyl-CoA oxidase: ACOX1, ACOX3; acyl-CoA dehydrogenase: ACADM; long-chain-acyl-CoA dehydrogenase: ACADL.
Step 18: trans-Oct-2-enoyl-CoA <=> (S)-3-Hydroxyoctanoyl-CoA. (S)-3-Hydroxyoctanoyl-CoA <=> trans-Oct-2-enoyl-CoA + H2O (R04746, EC 4.2.1.17). Catalysed by enoyl-CoA hydratase: ECHS1; enoyl-CoA hydratase / 3-hydroxyacyl-CoA dehydrogenase / 3,2-trans-enoyl-CoA isomerase: EHHADH; enoyl-CoA hydratase / long-chain 3-hydroxyacyl-CoA dehydrogenase: HADHA.
Step 19: (S)-3-Hydroxyoctanoyl-CoA <=> 3-Oxooctanoyl-CoA. (S)-3-Hydroxyoctanoyl-CoA + NAD+ <=> 3-Oxooctanoyl-CoA + NADH + H+ (R04745, EC 1.1.1.211, 1.1.1.35). Catalysed by 3-hydroxyacyl-CoA dehydrogenase: HADH; enoyl-CoA hydratase / 3-hydroxyacyl-CoA dehydrogenase / 3,2-trans-enoyl-CoA isomerase: EHHADH; enoyl-CoA hydratase / long-chain 3-hydroxyacyl-CoA dehydrogenase: HADHA.
Step 20: 3-Oxooctanoyl-CoA <=> Hexanoyl-CoA + Acetyl-CoA. Hexanoyl-CoA + Acetyl-CoA <=> CoA + 3-Oxooctanoyl-CoA (R04747, EC 2.3.1.16). Catalysed by acetyl-CoA acyltransferase 2: ACAA2; acetyl-CoA acyltransferase: HADHB; acetyl-CoA acyltransferase 1: ACAA1.
Step 21: Hexanoyl-CoA <=> trans-Hex-2-enoyl-CoA. Hexanoyl-CoA + FAD <=> trans-Hex-2-enoyl-CoA + FADH2 (R04751, EC 1.3.3.6, 1.3.8.1, 1.3.8.5, 1.3.8.7, 1.3.8.8). Catalysed by acyl-CoA oxidase: ACOX1, ACOX3; butyryl-CoA dehydrogenase: ACADS (118075800); acyl-CoA dehydrogenase: ACADM; long-chain-acyl-CoA dehydrogenase: ACADL; short-chain 2-methylacyl-CoA dehydrogenase: ACADSB (118096516).
Step 22: trans-Hex-2-enoyl-CoA <=> (S)-Hydroxyhexanoyl-CoA. (S)-Hydroxyhexanoyl-CoA <=> trans-Hex-2-enoyl-CoA + H2O (R04749, EC 4.2.1.17). Catalysed by enoyl-CoA hydratase: ECHS1; enoyl-CoA hydratase / 3-hydroxyacyl-CoA dehydrogenase / 3,2-trans-enoyl-CoA isomerase: EHHADH; enoyl-CoA hydratase / long-chain 3-hydroxyacyl-CoA dehydrogenase: HADHA.
Step 23: (S)-Hydroxyhexanoyl-CoA <=> 3-Oxohexanoyl-CoA. (S)-Hydroxyhexanoyl-CoA + NAD+ <=> 3-Oxohexanoyl-CoA + NADH + H+ (R04748, EC 1.1.1.211, 1.1.1.35). Catalysed by 3-hydroxyacyl-CoA dehydrogenase: HADH; enoyl-CoA hydratase / 3-hydroxyacyl-CoA dehydrogenase / 3,2-trans-enoyl-CoA isomerase: EHHADH; enoyl-CoA hydratase / long-chain 3-hydroxyacyl-CoA dehydrogenase: HADHA.
Step 24: 3-Oxohexanoyl-CoA <=> Butanoyl-CoA + Acetyl-CoA. Acetyl-CoA + Butanoyl-CoA <=> CoA + 3-Oxohexanoyl-CoA (R01177, EC 2.3.1.16, 2.3.1.9). Catalysed by acetyl-CoA C-acetyltransferase: ACAT2 (118081961), ACAT1 (118085772); acetyl-CoA acyltransferase 2: ACAA2; acetyl-CoA acyltransferase: HADHB; acetyl-CoA acyltransferase 1: ACAA1.
Step 25: Butanoyl-CoA <=> Crotonoyl-CoA. Butanoyl-CoA + FAD <=> FADH2 + Crotonoyl-CoA (R01175, EC 1.3.3.6, 1.3.8.1, 1.3.8.7). Catalysed by acyl-CoA oxidase: ACOX1, ACOX3; butyryl-CoA dehydrogenase: ACADS; acyl-CoA dehydrogenase: ACADM; short-chain 2-methylacyl-CoA dehydrogenase: ACADSB.
Step 26: Crotonoyl-CoA <=> (S)-3-Hydroxybutanoyl-CoA. (S)-3-Hydroxybutanoyl-CoA <=> Crotonoyl-CoA + H2O (R03026, EC 4.2.1.17). Catalysed by enoyl-CoA hydratase: ECHS1; enoyl-CoA hydratase / 3-hydroxyacyl-CoA dehydrogenase / 3,2-trans-enoyl-CoA isomerase: EHHADH; enoyl-CoA hydratase / long-chain 3-hydroxyacyl-CoA dehydrogenase: HADHA.
Step 27: (S)-3-Hydroxybutanoyl-CoA <=> Acetoacetyl-CoA. (S)-3-Hydroxybutanoyl-CoA + NAD+ <=> Acetoacetyl-CoA + NADH + H+ (R01975, EC 1.1.1.35). Catalysed by 3-hydroxyacyl-CoA dehydrogenase: HADH; enoyl-CoA hydratase / 3-hydroxyacyl-CoA dehydrogenase / 3,2-trans-enoyl-CoA isomerase: EHHADH.
Step 28: Acetoacetyl-CoA <=> Acetyl-CoA. 2 Acetyl-CoA <=> CoA + Acetoacetyl-CoA (R00238, EC 2.3.1.16, 2.3.1.9). Catalysed by acetyl-CoA C-acetyltransferase: ACAT2, ACAT1; acetyl-CoA acyltransferase 2: ACAA2; acetyl-CoA acyltransferase: HADHB; acetyl-CoA acyltransferase 1: ACAA1.

Fatty acid elongation in mitochondria (module M00085, complete in this genome)
Step 1: Acyl-CoA + Acetyl-CoA => 3-Oxoacyl-CoA. Acyl-CoA + Acetyl-CoA <=> CoA + 3-Oxoacyl-CoA (R00391, EC 2.3.1.16). Catalysed by acetyl-CoA acyltransferase 2: ACAA2; acetyl-CoA acyltransferase: HADHB.
Step 2: 3-Oxoacyl-CoA => (3S)-3-Hydroxyacyl-CoA. (3S)-3-Hydroxyacyl-CoA + NAD+ <=> 3-Oxoacyl-CoA + NADH + H+ (R01778, EC 1.1.1.211, 1.1.1.35). Catalysed by 3-hydroxyacyl-CoA dehydrogenase: HADH; enoyl-CoA hydratase / long-chain 3-hydroxyacyl-CoA dehydrogenase: HADHA.
Step 3: (3S)-3-Hydroxyacyl-CoA => trans-2,3-Dehydroacyl-CoA. (3S)-3-Hydroxyacyl-CoA <=> trans-2,3-Dehydroacyl-CoA + H2O (R02685, EC 4.2.1.17). Catalysed by enoyl-CoA hydratase: ECHS1; enoyl-CoA hydratase / long-chain 3-hydroxyacyl-CoA dehydrogenase: HADHA.
Step 4: trans-2,3-Dehydroacyl-CoA => Acyl-CoA. Acyl-CoA + NADP+ <=> trans-2,3-Dehydroacyl-CoA + NADPH + H+ (R07162, EC 1.3.1.38). Catalysed by mitochondrial enoyl-[acyl-carrier protein] reductase / trans-2-enoyl-CoA reductase: MECR.
Step 5: From the substrate of step 1: Butanoyl-CoA + Acetyl-CoA <=> 3-Oxohexanoyl-CoA. Reaction R01177 (ACAT2, ACAT1, ACAA2, HADHB, ACAA1), as in step 24 of module M00087.
Step 6: 3-Oxohexanoyl-CoA <=> (S)-Hydroxyhexanoyl-CoA. Reaction R04748 (HADH, EHHADH, HADHA), as in step 23 of module M00087.
Step 7: (S)-Hydroxyhexanoyl-CoA <=> trans-Hex-2-enoyl-CoA. Reaction R04749 (ECHS1, EHHADH, HADHA), as in step 22 of module M00087.
Step 8: trans-Hex-2-enoyl-CoA <=> Hexanoyl-CoA. trans-Hex-2-enoyl-CoA + NADPH + H+ <=> Hexanoyl-CoA + NADP+ (R06985, EC 1.3.1.38). Catalysed by mitochondrial enoyl-[acyl-carrier protein] reductase / trans-2-enoyl-CoA reductase: MECR.
Step 9: Hexanoyl-CoA + Acetyl-CoA <=> 3-Oxooctanoyl-CoA. Reaction R04747 (ACAA2, HADHB, ACAA1), as in step 20 of module M00087.
Step 10: 3-Oxooctanoyl-CoA <=> (S)-3-Hydroxyoctanoyl-CoA. Reaction R04745 (HADH, EHHADH, HADHA), as in step 19 of module M00087.
Step 11: (S)-3-Hydroxyoctanoyl-CoA <=> trans-Oct-2-enoyl-CoA. Reaction R04746 (ECHS1, EHHADH, HADHA), as in step 18 of module M00087.
Step 12: trans-Oct-2-enoyl-CoA <=> Octanoyl-CoA. Octanoyl-CoA + NADP+ <=> trans-Oct-2-enoyl-CoA + NADPH + H+ (R03776, EC 1.3.1.38). Catalysed by mitochondrial enoyl-[acyl-carrier protein] reductase / trans-2-enoyl-CoA reductase: MECR.
Step 13: Octanoyl-CoA + Acetyl-CoA <=> 3-Oxodecanoyl-CoA. Reaction R03778 (ACAA2, HADHB, ACAA1), as in step 16 of module M00087.
Step 14: 3-Oxodecanoyl-CoA <=> (S)-Hydroxydecanoyl-CoA. Reaction R04743 (HADH, EHHADH, HADHA), as in step 15 of module M00087.
Step 15: (S)-Hydroxydecanoyl-CoA <=> trans-Dec-2-enoyl-CoA. Reaction R04744 (ECHS1, EHHADH, HADHA), as in step 14 of module M00087.
Step 16: trans-Dec-2-enoyl-CoA <=> Decanoyl-CoA. Decanoyl-CoA + NADP+ <=> trans-Dec-2-enoyl-CoA + NADPH + H+ (R04753, EC 1.3.1.38). Catalysed by mitochondrial enoyl-[acyl-carrier protein] reductase / trans-2-enoyl-CoA reductase: MECR.
Step 17: Decanoyl-CoA + Acetyl-CoA <=> 3-Oxododecanoyl-CoA. Reaction R04742 (ACAA2, HADHB, ACAA1), as in step 12 of module M00087.
Step 18: 3-Oxododecanoyl-CoA <=> (S)-3-Hydroxydodecanoyl-CoA. Reaction R04741 (HADH, EHHADH, HADHA), as in step 11 of module M00087.
Step 19: (S)-3-Hydroxydodecanoyl-CoA <=> 2-trans-Dodecenoyl-CoA. Reaction R04170 (ECHS1, EHHADH, HADHA), as in step 10 of module M00087.
Step 20: 2-trans-Dodecenoyl-CoA <=> Lauroyl-CoA. Lauroyl-CoA + NADP+ <=> 2-trans-Dodecenoyl-CoA + NADPH + H+ (R03856, EC 1.3.1.38). Catalysed by mitochondrial enoyl-[acyl-carrier protein] reductase / trans-2-enoyl-CoA reductase: MECR.
Step 21: Lauroyl-CoA + Acetyl-CoA <=> 3-Oxotetradecanoyl-CoA. Reaction R03858 (ACAA2, HADHB, ACAA1), as in step 8 of module M00087.
Step 22: 3-Oxotetradecanoyl-CoA <=> (S)-3-Hydroxytetradecanoyl-CoA. Reaction R04739 (HADH, EHHADH, HADHA), as in step 7 of module M00087.
Step 23: (S)-3-Hydroxytetradecanoyl-CoA <=> trans-Tetradec-2-enoyl-CoA. Reaction R04740 (ECHS1, EHHADH, HADHA), as in step 6 of module M00087.
Step 24: trans-Tetradec-2-enoyl-CoA <=> Tetradecanoyl-CoA. Tetradecanoyl-CoA + NADP+ <=> trans-Tetradec-2-enoyl-CoA + NADPH + H+ (R03989, EC 1.3.1.38). Catalysed by mitochondrial enoyl-[acyl-carrier protein] reductase / trans-2-enoyl-CoA reductase: MECR.
Step 25: Tetradecanoyl-CoA + Acetyl-CoA <=> 3-Oxopalmitoyl-CoA. Reaction R03991 (ACAA2, HADHB, ACAA1), as in step 4 of module M00087.
Step 26: 3-Oxopalmitoyl-CoA <=> (S)-3-Hydroxyhexadecanoyl-CoA. Reaction R04737 (HADH, EHHADH, HADHA), as in step 3 of module M00087.
Step 27: (S)-3-Hydroxyhexadecanoyl-CoA <=> trans-Hexadec-2-enoyl-CoA. Reaction R04738 (ECHS1, EHHADH, HADHA), as in step 2 of module M00087.
Step 28: trans-Hexadec-2-enoyl-CoA <=> Palmitoyl-CoA. Palmitoyl-CoA + NADP+ <=> trans-Hexadec-2-enoyl-CoA + NADPH + H+ (R01278, EC 1.3.1.38). Catalysed by mitochondrial enoyl-[acyl-carrier protein] reductase / trans-2-enoyl-CoA reductase: MECR.

Cholesterol biosynthesis, FPP => cholesterol (module M00101, complete in this genome)
Step 1: trans,trans-Farnesyl diphosphate <=> Presqualene diphosphate. 2 trans,trans-Farnesyl diphosphate <=> Diphosphate + Presqualene diphosphate (R00702, EC 2.5.1.21). Catalysed by farnesyl-diphosphate farnesyltransferase: FDFT1 (118082978).
Step 2: Presqualene diphosphate <=> Squalene. Presqualene diphosphate + NADPH + H+ <=> Diphosphate + Squalene + NADP+ (R02872, EC 2.5.1.21). Catalysed by farnesyl-diphosphate farnesyltransferase: FDFT1.
Step 3: Squalene <=> (S)-2,3-Epoxysqualene. Squalene + Oxygen + [Reduced NADPH---hemoprotein reductase] <=> (S)-2,3-Epoxysqualene + [Oxidized NADPH---hemoprotein reductase] + H2O (R02874, EC 1.14.14.17). Catalysed by squalene monooxygenase: SQLE (118089924).
Step 4: (S)-2,3-Epoxysqualene <=> Lanosterol (R03199, EC 5.4.99.7). Catalysed by lanosterol synthase: 118079446, LSS (118097047).
Step 5: Lanosterol <=> 4,4-Dimethyl-5alpha-cholesta-8,14,24-trien-3beta-ol. Lanosterol + 3 [Reduced NADPH---hemoprotein reductase] + 3 Oxygen <=> 4,4-Dimethyl-5alpha-cholesta-8,14,24-trien-3beta-ol + Formate + 3 [Oxidized NADPH---hemoprotein reductase] + 4 H2O (R05640, EC 1.14.14.154). Catalysed by sterol 14alpha-demethylase: CYP51A1 (118092023).
Step 6: 4,4-Dimethyl-5alpha-cholesta-8,14,24-trien-3beta-ol <=> 14-Demethyllanosterol. 14-Demethyllanosterol + NADP+ <=> 4,4-Dimethyl-5alpha-cholesta-8,14,24-trien-3beta-ol + NADPH + H+ (R05639, EC 1.3.1.70). Catalysed by Delta14-sterol reductase: TM7SF2 (118076487); Delta14-sterol reductase (lamin-B receptor): LBR (118083216).
Step 7: 14-Demethyllanosterol <=> 4alpha-Methylzymosterol-4-carboxylate. 14-Demethyllanosterol + 6 Ferrocytochrome b5 + 3 Oxygen + 6 H+ <=> 4alpha-Methylzymosterol-4-carboxylate + 6 Ferricytochrome b5 + 4 H2O (R07509, EC 1.14.18.9). Catalysed by methylsterol monooxygenase: MSMO1 (118083363).
Step 8: 4alpha-Methylzymosterol-4-carboxylate <=> 3-Keto-4-methylzymosterol. 4alpha-Methylzymosterol-4-carboxylate + NADP+ <=> 3-Keto-4-methylzymosterol + NADPH + H+ + CO2 (R07494, EC 1.1.1.170). Catalysed by sterol-4alpha-carboxylate 3-dehydrogenase (decarboxylating): NSDHL (118084372).
Step 9: 3-Keto-4-methylzymosterol <=> 4alpha-Methylzymosterol. 3-Keto-4-methylzymosterol + NADPH + H+ <=> 4alpha-Methylzymosterol + NADP+ (R07495, EC 1.1.1.270). Catalysed by 17beta-estradiol 17-dehydrogenase / 3beta-hydroxysteroid 3-dehydrogenase: HSD17B7 (118089365).
Step 10: 4alpha-Methylzymosterol <=> 4alpha-Carboxy-5alpha-cholesta-8,24-dien-3beta-ol. 4alpha-Methylzymosterol + 6 Ferrocytochrome b5 + 3 Oxygen + 6 H+ <=> 4alpha-Carboxy-5alpha-cholesta-8,24-dien-3beta-ol + 6 Ferricytochrome b5 + 4 H2O (R12403, EC 1.14.18.9). Catalysed by methylsterol monooxygenase: MSMO1.
Step 11: 4alpha-Carboxy-5alpha-cholesta-8,24-dien-3beta-ol <=> Zymosterone. 4alpha-Carboxy-5alpha-cholesta-8,24-dien-3beta-ol + NADP+ <=> Zymosterone + NADPH + H+ + CO2 (R12404, EC 1.1.1.170). Catalysed by sterol-4alpha-carboxylate 3-dehydrogenase (decarboxylating): NSDHL.
Step 12: Zymosterone <=> Zymosterol. Zymosterone + NADPH + H+ <=> Zymosterol + NADP+ (R12405, EC 1.1.1.270). Catalysed by 17beta-estradiol 17-dehydrogenase / 3beta-hydroxysteroid 3-dehydrogenase: HSD17B7.
Step 13: Zymosterol <=> 5alpha-Cholest-8-en-3beta-ol. Zymosterol + NADPH + H+ <=> 5alpha-Cholest-8-en-3beta-ol + NADP+ (R07498, EC 1.3.1.72). Catalysed by Delta24-sterol reductase: DHCR24 (118088986).
Step 14: 5alpha-Cholest-8-en-3beta-ol <=> Lathosterol. Lathosterol <=> 5alpha-Cholest-8-en-3beta-ol (R03353, EC 5.3.3.5). Catalysed by cholestenol Delta-isomerase: EBP (118075199).
Step 15: Lathosterol <=> 7-Dehydrocholesterol. Lathosterol + 2 Ferrocytochrome b5 + Oxygen + 2 H+ <=> 7-Dehydrocholesterol + 2 Ferricytochrome b5 + 2 H2O (R07215, EC 1.14.19.20). Catalysed by Delta7-sterol 5-desaturase: SC5D (118097123).
Step 16: 7-Dehydrocholesterol <=> Cholesterol. Cholesterol + NAD+ <=> 7-Dehydrocholesterol + NADH + H+ (R01451, EC 1.3.1.21). Catalysed by 7-dehydrocholesterol reductase: DHCR7 (118085975). Alternatively: Cholesterol + NADP+ <=> 7-Dehydrocholesterol + NADPH + H+ (R01456, EC 1.3.1.21). Catalysed by 7-dehydrocholesterol reductase: DHCR7.

N-glycan precursor biosynthesis (module M00055, complete in this genome)
Step 1: Dolichyl phosphate <=> N-Acetyl-D-glucosaminyldiphosphodolichol. UDP-N-acetyl-alpha-D-glucosamine + Dolichyl phosphate <=> UMP + N-Acetyl-D-glucosaminyldiphosphodolichol (R05969, EC 2.7.8.15). Catalysed by UDP-N-acetylglucosamine--dolichyl-phosphate N-acetylglucosaminephosphotransferase: DPAGT1 (118096771).
Step 2: N-Acetyl-D-glucosaminyldiphosphodolichol <=> N,N'-Chitobiosyldiphosphodolichol. UDP-N-acetyl-D-glucosamine + N-Acetyl-D-glucosaminyldiphosphodolichol <=> UDP + N,N'-Chitobiosyldiphosphodolichol (R05970, EC 2.4.1.141). Catalysed by beta-1,4-N-acetylglucosaminyltransferase: ALG13 (118084415); beta-1,4-N-acetylglucosaminyltransferase: ALG14 (118088902).
Step 3: N,N'-Chitobiosyldiphosphodolichol <=> (GlcNAc)2 (Man)1 (PP-Dol)1. GDP-D-mannose + N,N'-Chitobiosyldiphosphodolichol <=> GDP + G00003 (R05972, EC 2.4.1.142). Catalysed by beta-1,4-mannosyltransferase: ALG1 (118093075).
Step 4: (GlcNAc)2 (Man)1 (PP-Dol)1 <=> (GlcNAc)2 (Man)2 (PP-Dol)1. GDP-D-mannose + G00003 <=> GDP + G00004 (R05973, EC 2.4.1.132). Catalysed by alpha-1,3/alpha-1,6-mannosyltransferase: ALG2 (118094544).
Step 5: (GlcNAc)2 (Man)2 (PP-Dol)1 <=> (GlcNAc)2 (Man)3 (PP-Dol)1. GDP-D-mannose + G00004 <=> GDP + G00005 (R06238, EC 2.4.1.257). Catalysed by alpha-1,3/alpha-1,6-mannosyltransferase: ALG2.
Step 6: (GlcNAc)2 (Man)3 (PP-Dol)1 <=> (GlcNAc)2 (Man)4 (PP-Dol)1. G00005 + GDP-D-mannose <=> G10526 + GDP (R06127, EC 2.4.1.131). Catalysed by alpha-1,2-mannosyltransferase: ALG11 (118082557).
Step 7: (GlcNAc)2 (Man)4 (PP-Dol)1 <=> (GlcNAc)2 (Man)5 (PP-Dol)1. G10526 + GDP-D-mannose <=> G00006 + GDP (R06128, EC 2.4.1.131). Catalysed by alpha-1,2-mannosyltransferase: ALG11.
Step 8: (GlcNAc)2 (Man)5 (PP-Dol)1 <=> (GlcNAc)2 (Man)6 (PP-Dol)1. Dolichyl phosphate D-mannose + G00006 <=> Dolichyl phosphate + G10595 (R06258, EC 2.4.1.258). Catalysed by alpha-1,3-mannosyltransferase: ALG3 (118093587).
Step 9: (GlcNAc)2 (Man)6 (PP-Dol)1 <=> (GlcNAc)2 (Man)7 (PP-Dol)1. Dolichyl phosphate D-mannose + G10595 <=> Dolichyl phosphate + G10596 (R06259, EC 2.4.1.259). Catalysed by alpha-1,2-mannosyltransferase: ALG9 (118096865).
Step 10: (GlcNAc)2 (Man)7 (PP-Dol)1 <=> (GlcNAc)2 (Man)8 (PP-Dol)1. Dolichyl phosphate D-mannose + G10596 <=> Dolichyl phosphate + G10597 (R06260, EC 2.4.1.260). Catalysed by alpha-1,6-mannosyltransferase: ALG12 (118091452), ALG12 (118091486).
Step 11: (GlcNAc)2 (Man)8 (PP-Dol)1 <=> (GlcNAc)2 (Man)9 (PP-Dol)1. Dolichyl phosphate D-mannose + G10597 <=> Dolichyl phosphate + G00007 (R06261, EC 2.4.1.261). Catalysed by alpha-1,2-mannosyltransferase: ALG9.
Step 12: From the substrate of step 1: Dolichyl phosphate <=> Dolichyl beta-D-glucosyl phosphate. UDP-glucose + Dolichyl phosphate <=> UDP + Dolichyl beta-D-glucosyl phosphate (R01005, EC 2.4.1.117). Catalysed by dolichyl-phosphate beta-glucosyltransferase: ALG5 (118097535).
Step 13: Dolichyl beta-D-glucosyl phosphate + (GlcNAc)2 (Man)9 (PP-Dol)1 <=> (Glc)1 (GlcNAc)2 (Man)9 (PP-Dol)1. Dolichyl D-glucosyl phosphate + G00007 <=> Dolichyl phosphate + G10598 (R06262, EC 2.4.1.267). Catalysed by alpha-1,3-glucosyltransferase: ALG6 (118088647).
